ENGRO 2 (CompBtBs/FalseDiscoveriesAnalysis): Transport, Mitochondrial
Organism: Homo sapiens
35 reactions and 19 genes.
The model file names no subsystems; reactions are grouped by the subsystem or pathway that their identifiers have in BiGG, VMH, KEGG or MetaCyc, so a group may be only a fragment of its pathway.

1. ANT, EC 2.7.4.6
   ADPc [cytosol] + ATPm [mitochondrium] => ADPm [mitochondrium] + ATPc [cytosol]
   Genes: SLC25A5 or SLC25A4 or ENSG00000169100

2. TransportCO2
   CO2c [cytosol] <=> CO2m [mitochondrium]

3. TransportO2
   O2c [cytosol] => O2m [mitochondrium]

4. GNT
   GDPc [cytosol] + GTPm [mitochondrium] <=> GDPm [mitochondrium] + GTPc [cytosol]
   Genes: ENSG00000169100

5. AQP8
   H2Oc [cytosol] <=> H2Om [mitochondrium]
   Genes: AQP8

6. TransportNH3
   NH3c [cytosol] <=> NH3m [mitochondrium]

7. TransportGLU5SA
   Lglu5semialdehydem [mitochondrium] <=> Lglu5semialdehydec [cytosol]

8. TransportHMGCoA
   HMGCoAm [mitochondrium] <=> HMGCoAc [cytosol]

9. TransportIle
   isoleucinec [cytosol] => isoleucinem [mitochondrium]

10. TransportLeu
   leucinec [cytosol] => leucinem [mitochondrium]

11. TransportVal
   valinec [cytosol] => valinem [mitochondrium]

12. TransportSer
   serinec [cytosol] => serinem [mitochondrium]

13. TransportGly
   glycinec [cytosol] <=> glycinem [mitochondrium]

14. mlthf Transport
   5_10methyleneTHFc [cytosol] <=> 5_10methyleneTHFm [mitochondrium]

15. Transport_folate
   folatec [cytosol] => folatem [mitochondrium]
   Genes: SLC25A32

16. TransportFormate
   formatem [mitochondrium] <=> formatec [cytosol]

17. FumSucAntiporter
   fumaratec [cytosol] + succinatem [mitochondrium] <=> fumaratem [mitochondrium] + succinatec [cytosol]
   Genes: SLC25A10

18. SLC25A10
   fumaratec [cytosol] + Pim [mitochondrium] <=> fumaratem [mitochondrium] + Pic [cytosol]
   Genes: SLC25A10

19. TrasportGSH
   GSHc [cytosol] + Pim [mitochondrium] <=> GSHm [mitochondrium] + Pic [cytosol]
   Genes: SLC25A10

20. SLC25A2
   Hc [cytosol] + Pic [cytosol] => Hm [mitochondrium] + Pim [mitochondrium]
   Genes: SLC25A3

21. MPC
   Hc [cytosol] + pyruvatec [cytosol] <=> Hm [mitochondrium] + pyruvatem [mitochondrium]
   Genes: MPC1 or MPC2 or SLC16A1

22. SLC25A1
   citratem [mitochondrium] + Hm [mitochondrium] + malatec [cytosol] <=> citratec [cytosol] + Hc [cytosol] + malatem [mitochondrium]
   Genes: SLC25A1

23. GluCarrier
   glutamatec [cytosol] + Hc [cytosol] => glutamatem [mitochondrium] + Hm [mitochondrium]
   Genes: SLC25A22 or SLC25A18

24. TransportLys
   Hm [mitochondrium] + lysinec [cytosol] => Hc [cytosol] + lysinem [mitochondrium]
   Genes: SLC25A15 or SLC25A2

25. GLAST
   aspartatem [mitochondrium] + glutamatec [cytosol] + Hc [cytosol] => aspartatec [cytosol] + glutamatem [mitochondrium] + Hm [mitochondrium]
   Genes: SLC25A13 or SLC25A12

26. Transport3SALA
   3sulfinoalaninec [cytosol] + aspartatem [mitochondrium] <=> 3sulfinoalaninem [mitochondrium] + aspartatec [cytosol]
   Genes: SLC25A13 or SLC25A12

27. ORNT
   citrullinem [mitochondrium] + Hc [cytosol] + ornithinec [cytosol] => citrullinec [cytosol] + Hm [mitochondrium] + ornithinem [mitochondrium]
   Genes: SLC25A15 or SLC25A2

28. Transport3mop
   3mopc [cytosol] + Hc [cytosol] => 3mopm [mitochondrium] + Hm [mitochondrium]

29. Transport4mop
   4mopc [cytosol] + Hc [cytosol] => 4mopm [mitochondrium] + Hm [mitochondrium]

30. Transport3mob
   3mobc [cytosol] + Hc [cytosol] => 3mobm [mitochondrium] + Hm [mitochondrium]

31. SLC25A11
   AKGc [cytosol] + malatem [mitochondrium] <=> AKGm [mitochondrium] + malatec [cytosol]
   Genes: SLC25A11 or SLC25A10

32. translocase
   carnitinem [mitochondrium] + palmitoyl_carnitinec [cytosol] <=> carnitinec [cytosol] + palmitoyl_carnitinem [mitochondrium]
   Genes: SLC25A20

33. TransportPropCoA
   propCoAc [cytosol] => propCoAm [mitochondrium]

34. Transport_glycerol3P
   glycerol3Pc [cytosol] => glycerol3Pm [mitochondrium]

35. Transport_DHAP
   DHAPm [mitochondrium] => DHAPc [cytosol]

Genes: SLC25A11, SLC25A10, MPC1, MPC2, SLC16A1, SLC25A1, SLC25A3, SLC25A5, SLC25A4, ENSG00000169100, AQP8, SLC25A22, SLC25A18, SLC25A13, SLC25A12, SLC25A15, SLC25A2, SLC25A32, SLC25A20